# Biosynthesis of nucleotide sugars - Chitinophaga caeni
KEGG pathway cbae01250
Organism: Chitinophaga caeni (Prokaryotes > Bacteria > Bacteroidota > Chitinophaga)
The steps and any description are KEGG's general ones. This genome's genes are matched to them by orthology.
Class: Pathway map

CMP-KDO biosynthesis, ribulose-5P => CMP-KDO (module M00063, complete in this genome)
(1) D-Ribulose 5-phosphate => D-Arabinose 5-phosphate. D-Arabinose 5-phosphate <=> D-Ribulose 5-phosphate (R01530, EC 5.3.1.13). Catalysed by arabinose-5-phosphate isomerase: COR50_05160.
(2) D-Arabinose 5-phosphate => 3-Deoxy-D-manno-octulosonate 8-phosphate. 3-Deoxy-D-manno-octulosonate 8-phosphate + Orthophosphate <=> Phosphoenolpyruvate + D-Arabinose 5-phosphate + H2O (R03254, EC 2.5.1.55). Catalysed by 2-dehydro-3-deoxyphosphooctonate aldolase (KDO 8-P synthase): COR50_12400.
(3) 3-Deoxy-D-manno-octulosonate 8-phosphate => 3-Deoxy-D-manno-octulosonate. 3-Deoxy-D-manno-octulosonate 8-phosphate + H2O <=> 3-Deoxy-D-manno-octulosonate + Orthophosphate (R03350, EC 3.1.3.45). Catalysed by 3-deoxy-D-manno-octulosonate 8-phosphate phosphatase (KDO 8-P phosphatase): COR50_21265.
(4) 3-Deoxy-D-manno-octulosonate => CMP-3-deoxy-D-manno-octulosonate. CTP + 3-Deoxy-D-manno-octulosonate <=> Diphosphate + CMP-3-deoxy-D-manno-octulosonate (R03351, EC 2.7.7.38). Catalysed by 3-deoxy-manno-octulosonate cytidylyltransferase (CMP-KDO synthetase): COR50_02820.

dTDP-L-Rha biosynthesis, Glc-1P => dTDP-L-Rha (module M00793, complete in this genome)
(1) D-Glucose 1-phosphate => dTDP-glucose. dTTP + D-Glucose 1-phosphate <=> Diphosphate + dTDP-glucose (R02328, EC 2.7.7.24). Catalysed by glucose-1-phosphate thymidylyltransferase: COR50_01765, rfbA (COR50_07640).
(2) dTDP-glucose => dTDP-4-oxo-6-deoxy-D-glucose. dTDP-glucose <=> dTDP-4-oxo-6-deoxy-D-glucose + H2O (R06513, EC 4.2.1.46). Catalysed by dTDP-glucose 4,6-dehydratase: rfbB (COR50_09370), COR50_09375.
(3) dTDP-4-oxo-6-deoxy-D-glucose <=> dTDP-4-dehydro-beta-L-rhamnose (R06514, EC 5.1.3.13). Catalysed by dTDP-4-dehydrorhamnose 3,5-epimerase: rfbC (COR50_09365).
(4) dTDP-4-dehydro-beta-L-rhamnose => dTDP-L-rhamnose. dTDP-L-rhamnose + NADP+ <=> dTDP-4-dehydro-beta-L-rhamnose + NADPH + H+ (R02777, EC 1.1.1.133). Catalysed by dTDP-4-dehydrorhamnose reductase: rfbD (COR50_09360), COR50_12805.

GDP-Man biosynthesis, Fru-6P => GDP-Man (module M01000, complete in this genome)
(1) D-Fructose 6-phosphate <=> D-Mannose 6-phosphate. D-Mannose 6-phosphate <=> D-Fructose 6-phosphate (R00772, EC 5.3.1.8). Catalysed by mannose-6-phosphate isomerase: manA (COR50_16545).
(2) D-Mannose 6-phosphate <=> D-Mannose 1-phosphate (R01818, EC 5.4.2.8). Catalysed by phosphomannomutase: glmM (COR50_10605).
(3) D-Mannose 1-phosphate => GDP-mannose. GTP + D-Mannose 1-phosphate <=> Diphosphate + GDP-mannose (R00885, EC 2.7.7.13). Catalysed by mannose-1-phosphate guanylyltransferase: COR50_05155.

UDP-MurNAc biosynthesis, Fru-6P => UDP-MurNAc (module M00995, partly present)
(1) D-Fructose 6-phosphate => D-Glucosamine 6-phosphate. L-Glutamine + D-Fructose 6-phosphate <=> L-Glutamate + D-Glucosamine 6-phosphate (R00768, EC 2.6.1.16). Catalysed by glutamine---fructose-6-phosphate transaminase (isomerizing): glmS (COR50_21085).
(2) D-Glucosamine 6-phosphate => alpha-D-Glucosamine 1-phosphate. Reaction R02060. No gene is listed for this step.
(3) alpha-D-Glucosamine 1-phosphate => N-Acetyl-alpha-D-glucosamine 1-phosphate. Reaction R05332. No gene is listed for this step.
(4) N-Acetyl-alpha-D-glucosamine 1-phosphate => UDP-N-acetyl-alpha-D-glucosamine. Reaction R00416. No gene is listed for this step.
(5) UDP-N-acetyl-alpha-D-glucosamine => UDP-N-acetyl-3-(1-carboxyvinyl)-D-glucosamine. Phosphoenolpyruvate + UDP-N-acetyl-alpha-D-glucosamine <=> UDP-N-acetyl-3-(1-carboxyvinyl)-D-glucosamine + Orthophosphate (R00660, EC 2.5.1.7). Catalysed by UDP-N-acetylglucosamine 1-carboxyvinyltransferase: murA (COR50_03540).
(6) UDP-N-acetyl-3-(1-carboxyvinyl)-D-glucosamine => UDP-N-acetylmuramate. UDP-N-acetylmuramate + NAD+ <=> UDP-N-acetyl-3-(1-carboxyvinyl)-D-glucosamine + NADH + H+ (R03191, EC 1.3.1.98). Catalysed by UDP-N-acetylmuramate dehydrogenase: COR50_21610. Alternatively: UDP-N-acetylmuramate + NADP+ <=> UDP-N-acetyl-3-(1-carboxyvinyl)-D-glucosamine + NADPH + H+ (R03192, EC 1.3.1.98). Catalysed by UDP-N-acetylmuramate dehydrogenase: COR50_21610.

UDP-ManNAc3NAcA biosynthesis, UDP-GlcNAc => UDP-ManNAc3NAcA (module M01035, partly present)
(1) UDP-N-acetyl-alpha-D-glucosamine => UDP-N-acetyl-2-amino-2-deoxy-D-glucuronate. UDP-N-acetyl-alpha-D-glucosamine + 2 NAD+ + H2O <=> UDP-N-acetyl-2-amino-2-deoxy-D-glucuronate + 2 NADH + 2 H+ (R00421, EC 1.1.1.136). Catalysed by UDP-N-acetyl-D-glucosamine/UDP-N-acetyl-D-galactosamine dehydrogenase: COR50_03180.
(2) UDP-N-acetyl-2-amino-2-deoxy-D-glucuronate => UDP-2-acetamido-2-deoxy-alpha-D-ribo-hex-3-uluronate. UDP-N-acetyl-2-amino-2-deoxy-D-glucuronate + NAD+ <=> UDP-2-acetamido-2-deoxy-alpha-D-ribo-hex-3-uluronate + NADH + H+ (R10140, EC 1.1.1.335). Catalysed by UDP-N-acetyl-2-amino-2-deoxyglucuronate dehydrogenase: COR50_03165.
(3) UDP-2-acetamido-2-deoxy-alpha-D-ribo-hex-3-uluronate => UDP-2-acetamido-3-amino-2,3-dideoxy-alpha-D-glucuronate. UDP-2-acetamido-2-deoxy-alpha-D-ribo-hex-3-uluronate + L-Glutamate <=> UDP-2-acetamido-3-amino-2,3-dideoxy-alpha-D-glucuronate + 2-Oxoglutarate (R10141, EC 2.6.1.98). Catalysed by UDP-2-acetamido-2-deoxy-ribo-hexuluronate aminotransferase: COR50_03175, COR50_09385.
(4) UDP-2-acetamido-3-amino-2,3-dideoxy-alpha-D-glucuronate => UDP-2,3-diacetamido-2,3-dideoxy-alpha-D-glucuronate. Acetyl-CoA + UDP-2-acetamido-3-amino-2,3-dideoxy-alpha-D-glucuronate <=> CoA + UDP-2,3-diacetamido-2,3-dideoxy-alpha-D-glucuronate (R10100, EC 2.3.1.201). Catalysed by UDP-2-acetamido-3-amino-2,3-dideoxy-glucuronate N-acetyltransferase: COR50_03170.
(5) UDP-2,3-diacetamido-2,3-dideoxy-alpha-D-glucuronate => UDP-2,3-diacetamido-2,3-dideoxy-alpha-D-mannuronate. Reaction R09600. No gene is listed for this step.

UDP-Glc biosynthesis, Glc => UDP-Glc (module M00549, partly present)
(1) alpha-D-Glucose => alpha-D-Glucose 6-phosphate. ATP + alpha-D-Glucose <=> ADP + alpha-D-Glucose 6-phosphate (R01786, EC 2.7.1.2). Catalysed by glucokinase: COR50_19990, COR50_21535.
(2) alpha-D-Glucose 6-phosphate => D-Glucose 1-phosphate. D-Glucose 1-phosphate <=> alpha-D-Glucose 6-phosphate (R00959, EC 5.4.2.2). Catalysed by phosphoglucomutase: COR50_13590.
(3) D-Glucose 1-phosphate => UDP-glucose. Reaction R00289. No gene is listed for this step.

Further reactions
* UDP-N-acetyl-D-galactosamine => UDP-N-acetyl-D-galactosaminuronic acid. UDP-N-acetyl-D-galactosamine + 2 NAD+ + H2O <=> UDP-N-acetyl-D-galactosaminuronic acid + 2 NADH + 2 H+ (R06894, EC 1.1.1.-). Catalysed by UDP-N-acetyl-D-glucosamine/UDP-N-acetyl-D-galactosamine dehydrogenase: COR50_03180.
* 1,6-Anhydro-N-acetyl-beta-muramate => N-Acetylmuramic acid 6-phosphate. ATP + 1,6-Anhydro-N-acetyl-beta-muramate + H2O <=> ADP + N-Acetylmuramic acid 6-phosphate (R12755, EC 2.7.1.170). Catalysed by anhydro-N-acetylmuramic acid kinase: COR50_02455.
* UDP-glucose => UDP-glucuronate. UDP-glucose + H2O + 2 NAD+ <=> UDP-glucuronate + 2 NADH + 2 H+ (R00286, EC 1.1.1.22). Catalysed by UDPglucose 6-dehydrogenase: COR50_09380.
* alpha-D-Galactose => alpha-D-Galactose 1-phosphate. ATP + alpha-D-Galactose <=> ADP + alpha-D-Galactose 1-phosphate (R01092, EC 2.7.1.6). Catalysed by galactokinase: galK (COR50_21520).
* UDP-N-acetyl-alpha-D-glucosamine <=> UDP-N-acetyl-D-mannosamine (R00420, EC 5.1.3.14). Catalysed by UDP-N-acetylglucosamine 2-epimerase (non-hydrolysing): COR50_03150.
* UDP-glucose <=> UDP-alpha-D-galactose (R00291, EC 5.1.3.2). Catalysed by UDP-glucose 4-epimerase: galE (COR50_07635), COR50_15455.
* D-Glucose 1-phosphate => ADP-glucose. ATP + D-Glucose 1-phosphate <=> Diphosphate + ADP-glucose (R00948, EC 2.7.7.27). Catalysed by glucose-1-phosphate adenylyltransferase: COR50_18675.
* alpha-D-Glucose 6-phosphate <=> D-Fructose 6-phosphate (R13199, EC 5.3.1.9). Catalysed by glucose-6-phosphate isomerase: COR50_16310.

Modules complete in this genome
* CMP-KDO biosynthesis, ribulose-5P => CMP-KDO (M00063)
* dTDP-L-Rha biosynthesis, Glc-1P => dTDP-L-Rha (M00793)
* GDP-Man biosynthesis, Fru-6P => GDP-Man (M01000)
